Glyoxylate and dicarboxylate metabolism in Staphylococcus aureus M0415
Subsystem of AGORA2 Staphylococcus aureus M0415, a genome-scale metabolic model of Staphylococcus aureus M0415, version 2.01. It holds 7 reactions and 9 genes.

1. Formate Dehydrogenase, EC 1.2.1.2
   Formate + Nicotinamide adenine dinucleotide -> Carbon dioxide + Nicotinamide adenine dinucleotide - reduced  (cytosol)
   Genes: B963_RS05340 or B963_RS08120 or B963_RS05200

2. Glycoaldehyde:CO2 ligase, EC 4.1.1.40
   Carbon dioxide + glycolaldehyde -> proton + 3-hydroxypyruvate  (cytosol)

3. glu-L[c]:ferredoxin oxidoreductase (transaminating), EC 1.4.7.1
   Oxidized ferredoxin + 2 L-glutamate <-> 2-Oxoglutarate + Reduced ferredoxin + L-glutamine  (cytosol)
   Genes: B963_RS06080

4. Glyoxylate Oxidase
   glyoxylate + Water + Nicotinamide adenine dinucleotide -> 2 proton + Nicotinamide adenine dinucleotide - reduced + oxalate(2-)  (cytosol)
   Genes: B963_RS17115 or B963_RS04435

5. Glycolate dehydrogenase (NAD), EC 1.1.1.26
   glyoxylate + proton + Nicotinamide adenine dinucleotide - reduced -> glycolate + Nicotinamide adenine dinucleotide  (cytosol)
   Genes: (B963_RS11650 or B963_RS05315) and (B963_RS05315 or B963_RS11650)

6. Glycolate Dehydrogenase (NADP), EC 1.1.1.79
   glyoxylate + proton + Nicotinamide adenine dinucleotide phosphate - reduced -> glycolate + Nicotinamide adenine dinucleotide phosphate  (cytosol)
   Genes: (B963_RS05315 or B963_RS11650) and (B963_RS05315 or B963_RS11650)

7. Phosphoglycolate Phosphatase, EC 3.1.3.18
   2-phosphonatoglycolate(3-) + Water -> glycolate + hydrogenphosphate  (cytosol)
   Genes: B963_RS05395